Polycyclic aromatic hydrocarbon degradation in Wolbachia sp. subsp. Brugia malayi (strain TRS)
Subsystem of Path2Models BMID000000141704, a genome-scale metabolic model of Wolbachia sp. subsp. Brugia malayi (strain TRS). It holds 4 reactions and 3 genes.
The model assigns no subsystems; reactions are grouped by the KEGG pathway of their KEGG reaction, so a group may be only a fragment of its pathway. Arrows are two-way because the pipeline did not curate directions.

- 1-phenanthrol + CH3-R <-> L-argininium(1+) + 1-methoxyphenanthrene in the intracellular. R05657 (EC 2.1.1.-), encoded by Wbm0436.
- CH3-R + 1-Hydroxy-6-methoxypyrene <-> 1,6-Dimethoxypyrene + L-argininium(1+) in the intracellular. R09180 (EC 2.1.1.-), encoded by Wbm0436.
- H(+) + S-adenosyl-L-homocysteine + 1-Methoxypyrene <-> S-adenosyl-L-methionine + 1-Hydroxypyrene in the intracellular. R09177 (EC 2.1.1.-), encoded by Wbm0436.
- 2 H(+) + 3-carboxy-cis,cis-muconate(3-) <-> 3,4-dihydroxybenzoate + dioxygen in the intracellular. Protocatechuate:oxygen 3,4-oxidoreductase (decyclizing) (EC 1.13.11.3), encoded by Wbm0631 or MetaCyc_GH18_729_MONOMER.